A KEGG organism pathway
Organism: Sphingobacterium sp. B29 (Prokaryotes > Bacteria > Bacteroidota > Sphingobacterium)
Derived from the reference map by orthology, which does not show that the pathway is active here.

Genes:
BV902_13805: chemotaxis protein CheR [K00575; EC 2.1.1.80]
BV902_20760: chemotaxis protein CheR [K00575; EC 2.1.1.80]
BV902_09905: hypothetical protein [K02557]
BV902_05500: hypothetical protein [K03412; EC 3.1.1.61, 3.5.1.44]

This pathway is Bacterial chemotaxis - Sphingobacterium sp. B29.
KEGG pathway sphn02030
Class: Cellular Processes > Cell motility
